Cardiolipin Biosynthesis CL(20:2(11Z,14Z)/16:1(9Z)/18:4(6Z,9Z,12Z,15Z)/18:2(9Z,12Z)) (SMP0220895)

Organism: Homo sapiens
Category: Metabolite Pathway / Metabolic

Reactions among these elements
1. Dihydroxyacetone phosphate + NADH => Glycerol 3-phosphate + NAD; enzyme: Glycerol-3-phosphate dehydrogenase [NAD(+)], cytoplasmic (GPD1)
2. Eicosadienoyl-CoA + Glycerol 3-phosphate => Coenzyme A + LysoPA(20:2(11Z,14Z)/0:0); enzyme: Glycerol-3-phosphate acyltransferase (GPAM)

Proteins
Glycerol-3-phosphate dehydrogenase [NAD(+)], cytoplasmic (GPD1, P21695); 1-Acyl-sn-glycerol-3-phosphate acyltransferase epsilon (AGPAT5, Q9NUQ2); Phosphatidate cytidylyltransferase 2 (CDS2, O95674); CDP-diacylglycerol--glycerol-3-phosphate 3-phosphatidyltransferase, mitochondrial (PGS1, Q32NB8); Phosphatidylglycerophosphatase and protein-tyrosine phosphatase 1 (PTPMT1, Q8WUK0); Cardiolipin synthase (CRLS1, Q9UJA2); Glycerol-3-phosphate acyltransferase

Genes in the diagram
GPAM

Metabolites
Coenzyme A; Cytidine monophosphate; Cytidine triphosphate; Dihydroxyacetone phosphate; Eicosadienoyl-CoA; Glycerol 3-phosphate; Hydrogen Ion; LysoPA(20:2(11Z,14Z)/0:0); NAD; NADH; PA(20:2(11Z,14Z)/16:1(9Z)); Palmitoleyl-CoA; PG(16:0/16:0); Phosphate; Pyrophosphate; Water

Summary
Cardiolipin (CL) is an important component of the inner mitochondrial membrane where it constitutes about 20% of the total lipid composition. It is essential for the optimal function of numerous enzymes that are involved in mitochondrial energy metabolism (Wikipedia). Cardiolipin biosynthesis occurs mainly in the mitochondria, but there also exists an alternative synthesis route for CDP-diacylglycerol that takes place in the endoplasmic reticulum. This second route may supplement this pathway. All membrane-localized enzymes are coloured dark green in the image. First, dihydroxyacetone phosphate (or glycerone phosphate) from glycolysis is used by the cytosolic enzyme glycerol-3-phosphate dehydrogenase [NAD(+)] to synthesize sn-glycerol 3-phosphate. Second, the mitochondrial outer membrane enzyme glycerol-3-phosphate acyltransferase esterifies an acyl-group to the sn-1 position of sn-glycerol 3-phosphate to form 1-acyl-sn-glycerol 3-phosphate (lysophosphatidic acid or LPA). Third, the enzyme 1-acyl-sn-glycerol-3-phosphate acyltransferase converts LPA into phosphatidic acid (PA or 1,2-diacyl-sn-glycerol 3-phosphate) by esterifying an acyl-group to the sn-2 position of the glycerol backbone. PA is then transferred to the inner mitochondrial membrane to continue cardiolipin synthesis. Fourth, magnesium-dependent phosphatidate cytidylyltransferase catalyzes the conversion of PA into CDP-diacylglycerol. Fifth, CDP-diacylglycerol--glycerol-3-phosphate 3-phosphatidyltransferase synthesizes phosphatidylglycerophosphate (PGP). Sixth, phosphatidylglycerophosphatase and protein-tyrosine phosphatase dephosphorylates PGP to form phosphatidylglycerol (PG). Last, cardiolipin synthase catalyzes the synthesis of cardiolipin by transferring a phosphatidyl group from a second CDP-diacylglycerol to PG. It requires a divalent metal cation cofactor.

References
PMID 16678169, PMID 21173190, PMID 22409430, PMID 18238778, PMID 24549054, PMID 7772607, PMID 14702039, PMID 17974005